Alanine, aspartate and glutamate metabolism - Helicobacter pylori 2018
KEGG pathway hpw00250
Organism: Helicobacter pylori 2018 (Prokaryotes > Bacteria > Campylobacterota > Helicobacter)
Genes are placed on KEGG's reference pathway by orthology. The organism may not use every step.
Class: Metabolism > Amino acid metabolism

## Reactions
L-Glutamate <=> Ammonia + 2-Oxoglutarate. L-Glutamate + NADP+ + H2O <=> 2-Oxoglutarate + Ammonia + NADPH + H+ (R00248, EC 1.4.1.4). Catalysed by glutamate dehydrogenase (NADP+): gdhA (hp2018_1031).
L-Glutamate => L-Glutamine. ATP + L-Glutamate + Ammonia <=> ADP + Orthophosphate + L-Glutamine (R00253, EC 6.3.1.2). Catalysed by glutamine synthetase: hp2018_0493.
L-Glutamine => Ammonia + L-Glutamate. L-Glutamine + H2O <=> L-Glutamate + Ammonia (R00256, EC 6.3.5.5). Catalysed by carbamoyl-phosphate synthase large subunit: carB (hp2018_0904); carbamoyl-phosphate synthase small subunit: hp2018_1198.
L-Glutamine => Carbamoyl phosphate. 2 ATP + L-Glutamine + HCO3- + H2O <=> 2 ADP + Orthophosphate + L-Glutamate + Carbamoyl phosphate (R00575, EC 6.3.5.5). Catalysed by carbamoyl-phosphate synthase large subunit: carB; carbamoyl-phosphate synthase small subunit: hp2018_1198.
2-Oxoglutaramate => 2-Oxoglutarate. 2-Oxoglutaramate + H2O <=> 2-Oxoglutarate + Ammonia (R00269, EC 3.5.1.3). Catalysed by omega-amidase: hp2018_0320.
L-Glutamine => D-Glucosamine 6-phosphate. L-Glutamine + D-Fructose 6-phosphate <=> L-Glutamate + D-Glucosamine 6-phosphate (R00768, EC 2.6.1.16). Catalysed by glutamine---fructose-6-phosphate transaminase (isomerizing): glmS (hp2018_1466).
(S)-1-Pyrroline-5-carboxylate <=> L-Glutamate. (S)-1-Pyrroline-5-carboxylate + NAD+ + 2 H2O <=> L-Glutamate + NADH + H+ (R00707, EC 1.2.1.88). Catalysed by RHH-type transcriptional regulator, proline utilization regulon repressor / proline dehydrogenase / delta 1-pyrroline-5-carboxylate dehydrogenase: hp2018_0060.
(S)-1-Pyrroline-5-carboxylate <=> L-Glutamate. (S)-1-Pyrroline-5-carboxylate + NADP+ + 2 H2O <=> L-Glutamate + NADPH + H+ (R00708, EC 1.2.1.88). Catalysed by RHH-type transcriptional regulator, proline utilization regulon repressor / proline dehydrogenase / delta 1-pyrroline-5-carboxylate dehydrogenase: hp2018_0060.
Pyruvate => L-Alanine. L-Alanine + NAD+ + H2O <=> Pyruvate + Ammonia + NADH + H+ (R00396, EC 1.4.1.1). Catalysed by alanine dehydrogenase: ald (hp2018_1475).
2-Oxosuccinamate => Oxaloacetate. 2-Oxosuccinamate + H2O <=> Oxaloacetate + Ammonia (R00348, EC 3.5.1.3). Catalysed by omega-amidase: hp2018_0320.
L-Aspartate <=> Oxaloacetate. L-Aspartate + 2-Oxoglutarate <=> Oxaloacetate + L-Glutamate (R00355, EC 2.6.1.1). Catalysed by aspartate aminotransferase: hp2018_0661.
L-Aspartate => Fumarate. L-Aspartate <=> Fumarate + Ammonia (R00490, EC 4.3.1.1). Catalysed by aspartate ammonia-lyase: aspA (hp2018_0640).
L-Aspartate => N6-(1,2-Dicarboxyethyl)-AMP. GTP + IMP + L-Aspartate <=> GDP + Orthophosphate + N6-(1,2-Dicarboxyethyl)-AMP (R01135, EC 6.3.4.4). Catalysed by adenylosuccinate synthase: purA (hp2018_0264).
N6-(1,2-Dicarboxyethyl)-AMP => Fumarate. N6-(1,2-Dicarboxyethyl)-AMP <=> Fumarate + AMP (R01083, EC 4.3.2.2). Catalysed by adenylosuccinate lyase: purB (hp2018_1068).
L-Aspartate => N-Carbamoyl-L-aspartate. Carbamoyl phosphate + L-Aspartate <=> Orthophosphate + N-Carbamoyl-L-aspartate (R01397, EC 2.1.3.2). Catalysed by aspartate carbamoyltransferase catalytic subunit: pyrB (hp2018_0369).
